Aminoacyl-tRNA biosynthesis in Zea mays
Subsystem of v1 (niazchebuet/mazie_CH), a genome-scale metabolic model of Zea mays. It holds 54 reactions and 49 genes.
The model file names no subsystems; reactions are grouped by the subsystem or pathway that their identifiers have in BiGG, VMH, KEGG or MetaCyc, so a group may be only a fragment of its pathway.

1. L-Tyrosine tRNA(Tyr) ligase (AMP-forming)
   ATP + L-Tyrosine + tRNA(Tyr) => Diphosphate + AMP + L-Tyrosyl-tRNA(Tyr)  ( Mesophyll plastid)
   Genes: LOC100282315 or LOC100273682

2. L-Alanine tRNA(Ala) ligase (AMP-forming)
   ATP + L-Alanine + Ala-tRNAs => Diphosphate + AMP + L-Alanyl-tRNA  ( Bundle sheath plastid)
   Genes: LOC103640907

3. L-Alanine tRNA(Ala) ligase (AMP-forming)
   ATP + L-Alanine + Ala-tRNAs => Diphosphate + AMP + L-Alanyl-tRNA  ( Mesophyll plastid)
   Genes: LOC103640907

4. L-Arginine tRNA(Arg) ligase (AMP-forming)
   ATP + Arg + Arg-tRNAs => Diphosphate + AMP + L-Arginyl-tRNA(Arg)  ( Bundle sheath plastid)
   Genes: LOC100273441

5. L-Arginine tRNA(Arg) ligase (AMP-forming)
   ATP + Arg + Arg-tRNAs => Diphosphate + AMP + L-Arginyl-tRNA(Arg)  ( Mesophyll plastid)
   Genes: LOC100273441

6. L-Asparagine tRNA(Asn) ligase (AMP-forming)
   ATP + Asn-tRNAs + Asn => AMP + Diphosphate + L-Asparaginyl-tRNA(Asn)  ( Bundle sheath mitochondria)
   Genes: LOC100281485

7. L-Asparagine tRNA(Asn) ligase (AMP-forming)
   ATP + Asn-tRNAs + Asn => Diphosphate + AMP + L-Asparaginyl-tRNA(Asn)  ( Bundle sheath plastid)
   Genes: LOC100281485

8. L-Asparagine tRNA(Asn) ligase (AMP-forming)
   ATP + Asn-tRNAs + Asn => AMP + Diphosphate + L-Asparaginyl-tRNA(Asn)  ( Mesophyll mitochondria)
   Genes: LOC100281485

9. L-Asparagine tRNA(Asn) ligase (AMP-forming)
   ATP + Asn-tRNAs + Asn => Diphosphate + AMP + L-Asparaginyl-tRNA(Asn)  ( Mesophyll plastid)
   Genes: LOC100281485

10. L-Cysteine tRNA(Cys) ligase (AMP-forming)
   ATP + Cys + Cys-tRNAs => AMP + Diphosphate + L-Cysteinyl-tRNA(Cys)  ( Bundle sheath mitochondria)
   Genes: LOC100383789 or LOC100280495 or LOC100383789 or LOC100193566 or LOC100383789 or LOC100280495 or LOC100383789 or LOC100192902 or LOC100383789 or GRMZM2G107679 or LOC100383789 or LOC103644288 or LOC100280495 or LOC100193566 or LOC100280495 or LOC100280495 or LOC100280495 or LOC100192902 or LOC100280495 or GRMZM2G107679 or LOC100280495 or LOC103644288 or LOC100193566 or LOC100280495 or LOC100193566 or LOC100192902 or LOC100193566 or GRMZM2G107679 or LOC100193566 or LOC103644288 or LOC100280495 or LOC100192902 or LOC100280495 or GRMZM2G107679 or LOC100280495 or LOC103644288 or LOC100192902 or GRMZM2G107679 or LOC100192902 or LOC103644288 or GRMZM2G107679 or LOC103644288 or LOC100192902

11. L-Cysteine tRNA(Cys) ligase (AMP-forming)
   ATP + Cys + Cys-tRNAs => AMP + Diphosphate + L-Cysteinyl-tRNA(Cys)  ( Mesophyll mitochondria)
   Genes: LOC100383789 or LOC100280495 or LOC100383789 or LOC100193566 or LOC100383789 or LOC100280495 or LOC100383789 or LOC100192902 or LOC100383789 or GRMZM2G107679 or LOC100383789 or LOC103644288 or LOC100280495 or LOC100193566 or LOC100280495 or LOC100280495 or LOC100280495 or LOC100192902 or LOC100280495 or GRMZM2G107679 or LOC100280495 or LOC103644288 or LOC100193566 or LOC100280495 or LOC100193566 or LOC100192902 or LOC100193566 or GRMZM2G107679 or LOC100193566 or LOC103644288 or LOC100280495 or LOC100192902 or LOC100280495 or GRMZM2G107679 or LOC100280495 or LOC103644288 or LOC100192902 or GRMZM2G107679 or LOC100192902 or LOC103644288 or GRMZM2G107679 or LOC103644288 or LOC100192902

12. L-Glutamine tRNA(Gln) ligase (AMP-forming)
   ATP + Gln + Gln-tRNAs => AMP + Diphosphate + Glutaminyl-tRNA  ( Bundle sheath mitochondria)
   Genes: LOC100285944

13. L-Glutamine tRNA(Gln) ligase (AMP-forming)
   ATP + Gln + Gln-tRNAs => Diphosphate + AMP + Glutaminyl-tRNA  ( Bundle sheath plastid)
   Genes: LOC100285944

14. L-Glutamine tRNA(Gln) ligase (AMP-forming)
   ATP + Gln-tRNAs + Gln => AMP + Diphosphate + Glutaminyl-tRNA  ( Bundle Sheath Peroxisome)
   Genes: LOC100285944

15. L-Glutamine tRNA(Gln) ligase (AMP-forming)
   ATP + Gln + Gln-tRNAs => AMP + Diphosphate + Glutaminyl-tRNA  ( Mesophyll mitochondria)
   Genes: LOC100285944

16. L-Glutamine tRNA(Gln) ligase (AMP-forming)
   ATP + Gln + Gln-tRNAs => Diphosphate + AMP + Glutaminyl-tRNA  ( Mesophyll plastid)
   Genes: LOC100285944

17. glycine tRNA(Gly) ligase (AMP-forming)
   ATP + Gly + Gly-tRNAs => AMP + Diphosphate + Glycyl-tRNA(Gly)  ( Bundle sheath mitochondria)
   Genes: AC233883.1_FG003

18. glycine tRNA(Gly) ligase (AMP-forming)
   ATP + Gly + Gly-tRNAs => AMP + Diphosphate + Glycyl-tRNA(Gly)  ( Mesophyll mitochondria)
   Genes: AC233883.1_FG003

19. L-Histidine tRNA(His) ligase (AMP-forming)
   ATP + His + His-tRNAs => Diphosphate + AMP + L-Histidyl-tRNA(His)  ( Bundle sheath plastid)
   Genes: LOC100279212 or LOC100284312

20. L-Histidine tRNA(His) ligase (AMP-forming)
   ATP + His + His-tRNAs => Diphosphate + AMP + L-Histidyl-tRNA(His)  ( Mesophyll plastid)
   Genes: LOC100279212 or LOC100284312

21. L-Isoleucine tRNA(Ile) ligase (AMP-forming)
   ATP + Ile + Ile-tRNAs => Diphosphate + AMP + L-Isoleucyl-tRNA(Ile)  ( Bundle sheath cytosol)
   Genes: LOC100273774

22. L-Isoleucine tRNA(Ile) ligase (AMP-forming)
   ATP + Ile + Ile-tRNAs => AMP + Diphosphate + L-Isoleucyl-tRNA(Ile)  ( Bundle sheath mitochondria)
   Genes: LOC100273774

23. L-Isoleucine tRNA(Ile) ligase (AMP-forming)
   ATP + Ile + Ile-tRNAs => Diphosphate + AMP + L-Isoleucyl-tRNA(Ile)  ( Bundle sheath plastid)
   Genes: LOC100273774

24. L-Isoleucine tRNA(Ile) ligase (AMP-forming)
   ATP + Ile + Ile-tRNAs => Diphosphate + AMP + L-Isoleucyl-tRNA(Ile)  ( Mesophyll cytosol)
   Genes: LOC100273774

25. L-Isoleucine tRNA(Ile) ligase (AMP-forming)
   ATP + Ile + Ile-tRNAs => AMP + Diphosphate + L-Isoleucyl-tRNA(Ile)  ( Mesophyll mitochondria)
   Genes: LOC100273774

26. L-Isoleucine tRNA(Ile) ligase (AMP-forming)
   ATP + Ile + Ile-tRNAs => Diphosphate + AMP + L-Isoleucyl-tRNA(Ile)  ( Mesophyll plastid)
   Genes: LOC100273774

27. L-Leucine tRNA(Leu) ligase (AMP-forming)
   ATP + L-Leucine + Leu-tRNAs => Diphosphate + AMP + L-Leucyl-tRNA  ( Mesophyll cytosol)
   Genes: LOC103645798

28. L-Leucine tRNA(Leu) ligase (AMP-forming)
   ATP + L-Leucine + Leu-tRNAs => AMP + Diphosphate + L-Leucyl-tRNA  ( Mesophyll mitochondria)
   Genes: LOC103645798

29. L-Leucine tRNA(Leu) ligase (AMP-forming)
   ATP + L-Leucine + Leu-tRNAs => Diphosphate + AMP + L-Leucyl-tRNA  ( Mesophyll plastid)
   Genes: LOC103645798

30. L-Lysine tRNALys ligase (AMP-forming)
   ATP + Lys-tRNAs + L-Lysine => AMP + Diphosphate + Charged-Lys-tRNAs  ( Bundle sheath mitochondria)
   Genes: LOC100280510 or LOC103645723

31. L-Lysine tRNALys ligase (AMP-forming)
   ATP + L-Lysine + Lys-tRNAs => Diphosphate + AMP + Charged-Lys-tRNAs  ( Bundle sheath plastid)
   Genes: LOC100280510 or LOC103645723

32. L-Lysine tRNALys ligase (AMP-forming)
   ATP + Lys-tRNAs + L-Lysine => AMP + Diphosphate + Charged-Lys-tRNAs  ( Mesophyll mitochondria)
   Genes: LOC100280510 or LOC103645723

33. L-Lysine tRNALys ligase (AMP-forming)
   ATP + L-Lysine + Lys-tRNAs => Diphosphate + AMP + Charged-Lys-tRNAs  ( Mesophyll plastid)
   Genes: LOC100280510 or LOC103645723

34. L-Methionine tRNAMet ligase (AMP-forming)
   ATP + L-Methionine + Met-tRNAs => Diphosphate + AMP + L-Methionyl-tRNA  ( Mesophyll plastid)
   Genes: LOC103631953 or LOC103639438

35. L-Phenylalanine tRNA(Ala) ligase (AMP-forming)
   ATP + L-Phenylalanine + Phe-tRNAs => Diphosphate + AMP + L-Phenylalanyl-tRNA(Phe)  ( Bundle sheath plastid)
   Genes: LOC100280512 or LOC100280209 or LOC100194117 or LOC103639438 or AC211349.4_FGP001 or AC226320.1_FGP002 or LOC103654058 or LOC103651305 or LOC100191741 or LOC103632740

36. L-proline tRNA(Pro) ligase (AMP-forming)
   ATP + L-Proline + Pro-tRNAs => AMP + Diphosphate + L-Prolyl-tRNA(Pro)  ( Mesophyll mitochondria)
   Genes: LOC100283555

37. L-proline tRNA(Pro) ligase (AMP-forming)
   ATP + L-Proline + Pro-tRNAs => Diphosphate + AMP + L-Prolyl-tRNA(Pro)  ( Mesophyll plastid)
   Genes: LOC100283555

38. L-Serine tRNA(Ser) ligase (AMP-forming)
   ATP + L-Serine + Ser-tRNAs => Diphosphate + AMP + L-Seryl-tRNA(Ser)  ( Mesophyll plastid)
   Genes: LOC100272738

39. L-Threonine tRNA(Thr) ligase (AMP-forming)
   ATP + Thr-tRNAs + L-Threonine => AMP + Diphosphate + L-Threonyl-tRNA(Thr)  ( Bundle sheath mitochondria)
   Genes: GRMZM2G120750 or LOC103626016

40. L-Threonine tRNA(Thr) ligase (AMP-forming)
   ATP + Thr-tRNAs + L-Threonine => AMP + Diphosphate + L-Threonyl-tRNA(Thr)  ( Mesophyll mitochondria)
   Genes: GRMZM2G120750 or LOC103626016

41. L-Tryptophan -tRNA(Trp) ligase (AMP-forming)
   ATP + L-Tryptophan + tRNA(Trp) => Diphosphate + AMP + L-Tryptophanyl-tRNA(Trp)  ( Bundle sheath plastid)
   Genes: GRMZM2G002603 or LOC100282839 or LOC100282315 or LOC100282839 or LOC100272291 or LOC100282839 or LOC100282419 or LOC100282315 or LOC100272291 or LOC100282315 or LOC100282419 or LOC100272291 or LOC100282419

42. L-Tryptophan -tRNA(Trp) ligase (AMP-forming)
   ATP + L-Tryptophan + tRNA(Trp) => Diphosphate + AMP + L-Tryptophanyl-tRNA(Trp)  ( Mesophyll plastid)
   Genes: GRMZM2G002603 or LOC100282839 or LOC100282315 or LOC100282839 or LOC100272291 or LOC100282839 or LOC100282419 or LOC100282315 or LOC100272291 or LOC100282315 or LOC100282419 or LOC100272291 or LOC100282419

43. L-Valine tRNAVal ligase (AMP-forming)
   ATP + L-Valine + tRNA(Val) => Diphosphate + AMP + L-Valyl-tRNA(Val)  ( Bundle sheath cytosol)
   Genes: dhar2

44. L-Valine tRNAVal ligase (AMP-forming)
   ATP + L-Valine + tRNA(Val) => AMP + Diphosphate + L-Valyl-tRNA(Val)  ( Bundle sheath mitochondria)
   Genes: dhar2

45. L-Valine tRNAVal ligase (AMP-forming)
   ATP + L-Valine + tRNA(Val) => Diphosphate + AMP + L-Valyl-tRNA(Val)  ( Mesophyll cytosol)
   Genes: dhar2

46. L-Valine tRNAVal ligase (AMP-forming)
   ATP + L-Valine + tRNA(Val) => AMP + Diphosphate + L-Valyl-tRNA(Val)  ( Mesophyll mitochondria)
   Genes: dhar2

47. L-Aspartate tRNA(Asp) ligase (AMP-forming)
   ATP + L-Aspartate + Asp-tRNAs => Diphosphate + AMP + L-Aspartyl-tRNA(Asp)  ( Bundle sheath cytosol)
   Genes: LOC100279253 or LOC100281485 or LOC100279253 or LOC103633183 or LOC100279253 or LOC100280510 or LOC100279253 or LOC100283444 or LOC100279253 or LOC103654174 or LOC100279253 or LOC100382529 or LOC100279253 or LOC100382529 or LOC100279253 or LOC100217176 or LOC100279253 or LOC100217176 or LOC100279253 or LOC100273907 or LOC100279253 or LOC103645723 or LOC100279253 or LOC103645723 or LOC100281485 or LOC103633183 or LOC100281485 or LOC100280510 or LOC100281485 or LOC100283444 or LOC100281485 or LOC103654174 or LOC100281485 or LOC100382529 or LOC100281485 or LOC100382529 or LOC100281485 or LOC100217176 or LOC100281485 or LOC100217176 or LOC100281485 or LOC100273907 or LOC100281485 or LOC103645723 or LOC100281485 or LOC103645723 or LOC103633183 or LOC100280510 or LOC103633183 or LOC100283444 or LOC103633183 or LOC103654174 or LOC103633183 or LOC100382529 or LOC103633183 or LOC100382529 or LOC103633183 or LOC100217176 or LOC103633183 or LOC100217176 or LOC103633183 or LOC100273907 or LOC103633183 or LOC103645723 or LOC103633183 or LOC103645723 or LOC100280510 or LOC100283444 or LOC100280510 or LOC103654174 or LOC100280510 or LOC100382529 or LOC100280510 or LOC100382529 or LOC100280510 or LOC100217176 or LOC100280510 or LOC100217176 or LOC100280510 or LOC100273907 or LOC100280510 or LOC103645723 or LOC100280510 or LOC103645723 or LOC100283444 or LOC103654174 or LOC100283444 or LOC100382529 or LOC100283444 or LOC100382529 or LOC100283444 or LOC100217176 or LOC100283444 or LOC100217176 or LOC100283444 or LOC100273907 or LOC100283444 or LOC103645723 or LOC100283444 or LOC103645723 or LOC103654174 or LOC100382529 or LOC103654174 or LOC100382529 or LOC103654174 or LOC100217176 or LOC103654174 or LOC100217176 or LOC103654174 or LOC100273907 or LOC103654174 or LOC103645723 or LOC103654174 or LOC103645723 or LOC100382529 or LOC100382529 or LOC100382529 or LOC100217176 or LOC100382529 or LOC100217176 or LOC100382529 or LOC100273907 or LOC100382529 or LOC103645723 or LOC100382529 or LOC103645723 or LOC100382529 or LOC100217176 or LOC100382529 or LOC100217176 or LOC100382529 or LOC100273907 or LOC100382529 or LOC103645723 or LOC100382529 or LOC103645723 or LOC100217176 or LOC100217176 or LOC100217176 or LOC100273907 or LOC100217176 or LOC103645723 or LOC100217176 or LOC103645723 or LOC100217176 or LOC100273907 or LOC100217176 or LOC103645723 or LOC100217176 or LOC103645723 or LOC100273907 or LOC103645723 or LOC100273907 or LOC103645723 or LOC103645723 or LOC103645723

48. L-Aspartate tRNA(Asp) ligase (AMP-forming)
   ATP + L-Aspartate + Asp-tRNAs => AMP + Diphosphate + L-Aspartyl-tRNA(Asp)  ( Bundle sheath mitochondria)
   Genes: LOC100279253 or LOC100281485 or LOC100279253 or LOC103633183 or LOC100279253 or LOC100280510 or LOC100279253 or LOC100283444 or LOC100279253 or LOC103654174 or LOC100279253 or LOC100382529 or LOC100279253 or LOC100382529 or LOC100279253 or LOC100217176 or LOC100279253 or LOC100217176 or LOC100279253 or LOC100273907 or LOC100279253 or LOC103645723 or LOC100279253 or LOC103645723 or LOC100281485 or LOC103633183 or LOC100281485 or LOC100280510 or LOC100281485 or LOC100283444 or LOC100281485 or LOC103654174 or LOC100281485 or LOC100382529 or LOC100281485 or LOC100382529 or LOC100281485 or LOC100217176 or LOC100281485 or LOC100217176 or LOC100281485 or LOC100273907 or LOC100281485 or LOC103645723 or LOC100281485 or LOC103645723 or LOC103633183 or LOC100280510 or LOC103633183 or LOC100283444 or LOC103633183 or LOC103654174 or LOC103633183 or LOC100382529 or LOC103633183 or LOC100382529 or LOC103633183 or LOC100217176 or LOC103633183 or LOC100217176 or LOC103633183 or LOC100273907 or LOC103633183 or LOC103645723 or LOC103633183 or LOC103645723 or LOC100280510 or LOC100283444 or LOC100280510 or LOC103654174 or LOC100280510 or LOC100382529 or LOC100280510 or LOC100382529 or LOC100280510 or LOC100217176 or LOC100280510 or LOC100217176 or LOC100280510 or LOC100273907 or LOC100280510 or LOC103645723 or LOC100280510 or LOC103645723 or LOC100283444 or LOC103654174 or LOC100283444 or LOC100382529 or LOC100283444 or LOC100382529 or LOC100283444 or LOC100217176 or LOC100283444 or LOC100217176 or LOC100283444 or LOC100273907 or LOC100283444 or LOC103645723 or LOC100283444 or LOC103645723 or LOC103654174 or LOC100382529 or LOC103654174 or LOC100382529 or LOC103654174 or LOC100217176 or LOC103654174 or LOC100217176 or LOC103654174 or LOC100273907 or LOC103654174 or LOC103645723 or LOC103654174 or LOC103645723 or LOC100382529 or LOC100382529 or LOC100382529 or LOC100217176 or LOC100382529 or LOC100217176 or LOC100382529 or LOC100273907 or LOC100382529 or LOC103645723 or LOC100382529 or LOC103645723 or LOC100382529 or LOC100217176 or LOC100382529 or LOC100217176 or LOC100382529 or LOC100273907 or LOC100382529 or LOC103645723 or LOC100382529 or LOC103645723 or LOC100217176 or LOC100217176 or LOC100217176 or LOC100273907 or LOC100217176 or LOC103645723 or LOC100217176 or LOC103645723 or LOC100217176 or LOC100273907 or LOC100217176 or LOC103645723 or LOC100217176 or LOC103645723 or LOC100273907 or LOC103645723 or LOC100273907 or LOC103645723 or LOC103645723 or LOC103645723

49. L-Aspartate tRNA(Asp) ligase (AMP-forming)
   ATP + L-Aspartate + Asp-tRNAs => Diphosphate + AMP + L-Aspartyl-tRNA(Asp)  ( Bundle sheath plastid)
   Genes: LOC100279253 or LOC100281485 or LOC100279253 or LOC103633183 or LOC100279253 or LOC100280510 or LOC100279253 or LOC100283444 or LOC100279253 or LOC103654174 or LOC100279253 or LOC100382529 or LOC100279253 or LOC100382529 or LOC100279253 or LOC100217176 or LOC100279253 or LOC100217176 or LOC100279253 or LOC100273907 or LOC100279253 or LOC103645723 or LOC100279253 or LOC103645723 or LOC100281485 or LOC103633183 or LOC100281485 or LOC100280510 or LOC100281485 or LOC100283444 or LOC100281485 or LOC103654174 or LOC100281485 or LOC100382529 or LOC100281485 or LOC100382529 or LOC100281485 or LOC100217176 or LOC100281485 or LOC100217176 or LOC100281485 or LOC100273907 or LOC100281485 or LOC103645723 or LOC100281485 or LOC103645723 or LOC103633183 or LOC100280510 or LOC103633183 or LOC100283444 or LOC103633183 or LOC103654174 or LOC103633183 or LOC100382529 or LOC103633183 or LOC100382529 or LOC103633183 or LOC100217176 or LOC103633183 or LOC100217176 or LOC103633183 or LOC100273907 or LOC103633183 or LOC103645723 or LOC103633183 or LOC103645723 or LOC100280510 or LOC100283444 or LOC100280510 or LOC103654174 or LOC100280510 or LOC100382529 or LOC100280510 or LOC100382529 or LOC100280510 or LOC100217176 or LOC100280510 or LOC100217176 or LOC100280510 or LOC100273907 or LOC100280510 or LOC103645723 or LOC100280510 or LOC103645723 or LOC100283444 or LOC103654174 or LOC100283444 or LOC100382529 or LOC100283444 or LOC100382529 or LOC100283444 or LOC100217176 or LOC100283444 or LOC100217176 or LOC100283444 or LOC100273907 or LOC100283444 or LOC103645723 or LOC100283444 or LOC103645723 or LOC103654174 or LOC100382529 or LOC103654174 or LOC100382529 or LOC103654174 or LOC100217176 or LOC103654174 or LOC100217176 or LOC103654174 or LOC100273907 or LOC103654174 or LOC103645723 or LOC103654174 or LOC103645723 or LOC100382529 or LOC100382529 or LOC100382529 or LOC100217176 or LOC100382529 or LOC100217176 or LOC100382529 or LOC100273907 or LOC100382529 or LOC103645723 or LOC100382529 or LOC103645723 or LOC100382529 or LOC100217176 or LOC100382529 or LOC100217176 or LOC100382529 or LOC100273907 or LOC100382529 or LOC103645723 or LOC100382529 or LOC103645723 or LOC100217176 or LOC100217176 or LOC100217176 or LOC100273907 or LOC100217176 or LOC103645723 or LOC100217176 or LOC103645723 or LOC100217176 or LOC100273907 or LOC100217176 or LOC103645723 or LOC100217176 or LOC103645723 or LOC100273907 or LOC103645723 or LOC100273907 or LOC103645723 or LOC103645723 or LOC103645723

50. L-Aspartate tRNA(Asp) ligase (AMP-forming)
   ATP + L-Aspartate + Asp-tRNAs => AMP + Diphosphate + L-Aspartyl-tRNA(Asp)  ( Bundle Sheath Peroxisome)
   Genes: LOC100279253 or LOC100281485 or LOC100279253 or LOC103633183 or LOC100279253 or LOC100280510 or LOC100279253 or LOC100283444 or LOC100279253 or LOC103654174 or LOC100279253 or LOC100382529 or LOC100279253 or LOC100382529 or LOC100279253 or LOC100217176 or LOC100279253 or LOC100217176 or LOC100279253 or LOC100273907 or LOC100279253 or LOC103645723 or LOC100279253 or LOC103645723 or LOC100281485 or LOC103633183 or LOC100281485 or LOC100280510 or LOC100281485 or LOC100283444 or LOC100281485 or LOC103654174 or LOC100281485 or LOC100382529 or LOC100281485 or LOC100382529 or LOC100281485 or LOC100217176 or LOC100281485 or LOC100217176 or LOC100281485 or LOC100273907 or LOC100281485 or LOC103645723 or LOC100281485 or LOC103645723 or LOC103633183 or LOC100280510 or LOC103633183 or LOC100283444 or LOC103633183 or LOC103654174 or LOC103633183 or LOC100382529 or LOC103633183 or LOC100382529 or LOC103633183 or LOC100217176 or LOC103633183 or LOC100217176 or LOC103633183 or LOC100273907 or LOC103633183 or LOC103645723 or LOC103633183 or LOC103645723 or LOC100280510 or LOC100283444 or LOC100280510 or LOC103654174 or LOC100280510 or LOC100382529 or LOC100280510 or LOC100382529 or LOC100280510 or LOC100217176 or LOC100280510 or LOC100217176 or LOC100280510 or LOC100273907 or LOC100280510 or LOC103645723 or LOC100280510 or LOC103645723 or LOC100283444 or LOC103654174 or LOC100283444 or LOC100382529 or LOC100283444 or LOC100382529 or LOC100283444 or LOC100217176 or LOC100283444 or LOC100217176 or LOC100283444 or LOC100273907 or LOC100283444 or LOC103645723 or LOC100283444 or LOC103645723 or LOC103654174 or LOC100382529 or LOC103654174 or LOC100382529 or LOC103654174 or LOC100217176 or LOC103654174 or LOC100217176 or LOC103654174 or LOC100273907 or LOC103654174 or LOC103645723 or LOC103654174 or LOC103645723 or LOC100382529 or LOC100382529 or LOC100382529 or LOC100217176 or LOC100382529 or LOC100217176 or LOC100382529 or LOC100273907 or LOC100382529 or LOC103645723 or LOC100382529 or LOC103645723 or LOC100382529 or LOC100217176 or LOC100382529 or LOC100217176 or LOC100382529 or LOC100273907 or LOC100382529 or LOC103645723 or LOC100382529 or LOC103645723 or LOC100217176 or LOC100217176 or LOC100217176 or LOC100273907 or LOC100217176 or LOC103645723 or LOC100217176 or LOC103645723 or LOC100217176 or LOC100273907 or LOC100217176 or LOC103645723 or LOC100217176 or LOC103645723 or LOC100273907 or LOC103645723 or LOC100273907 or LOC103645723 or LOC103645723 or LOC103645723

51. L-Aspartate tRNA(Asp) ligase (AMP-forming)
   ATP + L-Aspartate + Asp-tRNAs => Diphosphate + AMP + L-Aspartyl-tRNA(Asp)  ( Mesophyll cytosol)
   Genes: LOC100279253 or LOC100281485 or LOC100279253 or LOC103633183 or LOC100279253 or LOC100280510 or LOC100279253 or LOC100283444 or LOC100279253 or LOC103654174 or LOC100279253 or LOC100382529 or LOC100279253 or LOC100382529 or LOC100279253 or LOC100217176 or LOC100279253 or LOC100217176 or LOC100279253 or LOC100273907 or LOC100279253 or LOC103645723 or LOC100279253 or LOC103645723 or LOC100281485 or LOC103633183 or LOC100281485 or LOC100280510 or LOC100281485 or LOC100283444 or LOC100281485 or LOC103654174 or LOC100281485 or LOC100382529 or LOC100281485 or LOC100382529 or LOC100281485 or LOC100217176 or LOC100281485 or LOC100217176 or LOC100281485 or LOC100273907 or LOC100281485 or LOC103645723 or LOC100281485 or LOC103645723 or LOC103633183 or LOC100280510 or LOC103633183 or LOC100283444 or LOC103633183 or LOC103654174 or LOC103633183 or LOC100382529 or LOC103633183 or LOC100382529 or LOC103633183 or LOC100217176 or LOC103633183 or LOC100217176 or LOC103633183 or LOC100273907 or LOC103633183 or LOC103645723 or LOC103633183 or LOC103645723 or LOC100280510 or LOC100283444 or LOC100280510 or LOC103654174 or LOC100280510 or LOC100382529 or LOC100280510 or LOC100382529 or LOC100280510 or LOC100217176 or LOC100280510 or LOC100217176 or LOC100280510 or LOC100273907 or LOC100280510 or LOC103645723 or LOC100280510 or LOC103645723 or LOC100283444 or LOC103654174 or LOC100283444 or LOC100382529 or LOC100283444 or LOC100382529 or LOC100283444 or LOC100217176 or LOC100283444 or LOC100217176 or LOC100283444 or LOC100273907 or LOC100283444 or LOC103645723 or LOC100283444 or LOC103645723 or LOC103654174 or LOC100382529 or LOC103654174 or LOC100382529 or LOC103654174 or LOC100217176 or LOC103654174 or LOC100217176 or LOC103654174 or LOC100273907 or LOC103654174 or LOC103645723 or LOC103654174 or LOC103645723 or LOC100382529 or LOC100382529 or LOC100382529 or LOC100217176 or LOC100382529 or LOC100217176 or LOC100382529 or LOC100273907 or LOC100382529 or LOC103645723 or LOC100382529 or LOC103645723 or LOC100382529 or LOC100217176 or LOC100382529 or LOC100217176 or LOC100382529 or LOC100273907 or LOC100382529 or LOC103645723 or LOC100382529 or LOC103645723 or LOC100217176 or LOC100217176 or LOC100217176 or LOC100273907 or LOC100217176 or LOC103645723 or LOC100217176 or LOC103645723 or LOC100217176 or LOC100273907 or LOC100217176 or LOC103645723 or LOC100217176 or LOC103645723 or LOC100273907 or LOC103645723 or LOC100273907 or LOC103645723 or LOC103645723 or LOC103645723

52. L-Aspartate tRNA(Asp) ligase (AMP-forming)
   ATP + L-Aspartate + Asp-tRNAs => AMP + Diphosphate + L-Aspartyl-tRNA(Asp)  ( Mesophyll mitochondria)
   Genes: LOC100279253 or LOC100281485 or LOC100279253 or LOC103633183 or LOC100279253 or LOC100280510 or LOC100279253 or LOC100283444 or LOC100279253 or LOC103654174 or LOC100279253 or LOC100382529 or LOC100279253 or LOC100382529 or LOC100279253 or LOC100217176 or LOC100279253 or LOC100217176 or LOC100279253 or LOC100273907 or LOC100279253 or LOC103645723 or LOC100279253 or LOC103645723 or LOC100281485 or LOC103633183 or LOC100281485 or LOC100280510 or LOC100281485 or LOC100283444 or LOC100281485 or LOC103654174 or LOC100281485 or LOC100382529 or LOC100281485 or LOC100382529 or LOC100281485 or LOC100217176 or LOC100281485 or LOC100217176 or LOC100281485 or LOC100273907 or LOC100281485 or LOC103645723 or LOC100281485 or LOC103645723 or LOC103633183 or LOC100280510 or LOC103633183 or LOC100283444 or LOC103633183 or LOC103654174 or LOC103633183 or LOC100382529 or LOC103633183 or LOC100382529 or LOC103633183 or LOC100217176 or LOC103633183 or LOC100217176 or LOC103633183 or LOC100273907 or LOC103633183 or LOC103645723 or LOC103633183 or LOC103645723 or LOC100280510 or LOC100283444 or LOC100280510 or LOC103654174 or LOC100280510 or LOC100382529 or LOC100280510 or LOC100382529 or LOC100280510 or LOC100217176 or LOC100280510 or LOC100217176 or LOC100280510 or LOC100273907 or LOC100280510 or LOC103645723 or LOC100280510 or LOC103645723 or LOC100283444 or LOC103654174 or LOC100283444 or LOC100382529 or LOC100283444 or LOC100382529 or LOC100283444 or LOC100217176 or LOC100283444 or LOC100217176 or LOC100283444 or LOC100273907 or LOC100283444 or LOC103645723 or LOC100283444 or LOC103645723 or LOC103654174 or LOC100382529 or LOC103654174 or LOC100382529 or LOC103654174 or LOC100217176 or LOC103654174 or LOC100217176 or LOC103654174 or LOC100273907 or LOC103654174 or LOC103645723 or LOC103654174 or LOC103645723 or LOC100382529 or LOC100382529 or LOC100382529 or LOC100217176 or LOC100382529 or LOC100217176 or LOC100382529 or LOC100273907 or LOC100382529 or LOC103645723 or LOC100382529 or LOC103645723 or LOC100382529 or LOC100217176 or LOC100382529 or LOC100217176 or LOC100382529 or LOC100273907 or LOC100382529 or LOC103645723 or LOC100382529 or LOC103645723 or LOC100217176 or LOC100217176 or LOC100217176 or LOC100273907 or LOC100217176 or LOC103645723 or LOC100217176 or LOC103645723 or LOC100217176 or LOC100273907 or LOC100217176 or LOC103645723 or LOC100217176 or LOC103645723 or LOC100273907 or LOC103645723 or LOC100273907 or LOC103645723 or LOC103645723 or LOC103645723

53. L-Aspartate tRNA(Asp) ligase (AMP-forming)
   ATP + L-Aspartate + Asp-tRNAs => Diphosphate + AMP + L-Aspartyl-tRNA(Asp)  ( Mesophyll plastid)
   Genes: LOC100279253 or LOC100281485 or LOC100279253 or LOC103633183 or LOC100279253 or LOC100280510 or LOC100279253 or LOC100283444 or LOC100279253 or LOC103654174 or LOC100279253 or LOC100382529 or LOC100279253 or LOC100382529 or LOC100279253 or LOC100217176 or LOC100279253 or LOC100217176 or LOC100279253 or LOC100273907 or LOC100279253 or LOC103645723 or LOC100279253 or LOC103645723 or LOC100281485 or LOC103633183 or LOC100281485 or LOC100280510 or LOC100281485 or LOC100283444 or LOC100281485 or LOC103654174 or LOC100281485 or LOC100382529 or LOC100281485 or LOC100382529 or LOC100281485 or LOC100217176 or LOC100281485 or LOC100217176 or LOC100281485 or LOC100273907 or LOC100281485 or LOC103645723 or LOC100281485 or LOC103645723 or LOC103633183 or LOC100280510 or LOC103633183 or LOC100283444 or LOC103633183 or LOC103654174 or LOC103633183 or LOC100382529 or LOC103633183 or LOC100382529 or LOC103633183 or LOC100217176 or LOC103633183 or LOC100217176 or LOC103633183 or LOC100273907 or LOC103633183 or LOC103645723 or LOC103633183 or LOC103645723 or LOC100280510 or LOC100283444 or LOC100280510 or LOC103654174 or LOC100280510 or LOC100382529 or LOC100280510 or LOC100382529 or LOC100280510 or LOC100217176 or LOC100280510 or LOC100217176 or LOC100280510 or LOC100273907 or LOC100280510 or LOC103645723 or LOC100280510 or LOC103645723 or LOC100283444 or LOC103654174 or LOC100283444 or LOC100382529 or LOC100283444 or LOC100382529 or LOC100283444 or LOC100217176 or LOC100283444 or LOC100217176 or LOC100283444 or LOC100273907 or LOC100283444 or LOC103645723 or LOC100283444 or LOC103645723 or LOC103654174 or LOC100382529 or LOC103654174 or LOC100382529 or LOC103654174 or LOC100217176 or LOC103654174 or LOC100217176 or LOC103654174 or LOC100273907 or LOC103654174 or LOC103645723 or LOC103654174 or LOC103645723 or LOC100382529 or LOC100382529 or LOC100382529 or LOC100217176 or LOC100382529 or LOC100217176 or LOC100382529 or LOC100273907 or LOC100382529 or LOC103645723 or LOC100382529 or LOC103645723 or LOC100382529 or LOC100217176 or LOC100382529 or LOC100217176 or LOC100382529 or LOC100273907 or LOC100382529 or LOC103645723 or LOC100382529 or LOC103645723 or LOC100217176 or LOC100217176 or LOC100217176 or LOC100273907 or LOC100217176 or LOC103645723 or LOC100217176 or LOC103645723 or LOC100217176 or LOC100273907 or LOC100217176 or LOC103645723 or LOC100217176 or LOC103645723 or LOC100273907 or LOC103645723 or LOC100273907 or LOC103645723 or LOC103645723 or LOC103645723

54. L-serine tRNASec ligase (AMP-forming)
   ATP + L-Serine + Sec-tRNAs => Diphosphate + AMP + L-Seryl-tRNA(Sec)  ( Mesophyll plastid)
   Genes: AC205703.4_FGP010 or LOC542538 or AC205703.4_FGP010 or LOC103504718 or AC205703.4_FGP010 or LOC100272738 or LOC542538 or LOC103504718 or LOC542538 or LOC100272738 or LOC103504718 or LOC100272738 or LOC542538